Cardiolipin Biosynthesis CL(12:0/12:0/20:1(11Z)/28:0) (SMP0005277, PW006075)

Organism: Saccharomyces cerevisiae
Category: Metabolic

Summary:
The biosynthesis of cardiolipin (CL) begins in the endoplasmic reticulum. Glycerone phosphate interacts with an NADPH resulting in the release of NADP and glycerol 3-phosphate. Glycerol 3-phosphate reacts with glycerol-3-phosphate O-acyltransferase resulting in the release of 1-acyl-sn-glycerol 3-phosphate (lysophosphatidic acid or LysoPA). The resulting compound reacts with an acyl-CoA via lysophosphatidate acyltransferase, resulting in the release of a phosphatidic acid (PA or 1,2-diacyl-sn-glycerol 3-phosphate). Phosphatidic acid is transported to the mitochondrial outer membrane. Once in, it gets transported into the mitochondrial inner membrane. The phosphatidic acid reacts with cytidine triphosphate through a phosphatidate cytidyltransferase resulting in the release of a CDP-diacylglycerol (CDP-DG). The resulting compound reacts with a glycerol 3-phosphate through a CDP-diacylglycerol-glycerol-3-phosphate 3-phosphatidyltransferase resulting in the release of cytidine monophosphate and phosphatidylglycerophosphate (PGP). PGP reacts with phosphatidylglycerophosphatase GEP4 resulting in the release of phosphatidylglycerol (PG). PG reacts with a CDP-DG through a cardiolipin synthase resulting in the release of CL and cytidine monophosphate. Cardiolipin remodelling begins with the removal of an acyl chain to form 1-monolysocardiolipin (1-MLCL) via the lipase Cld1p. This is followed by the enzyme Taz1p transferring an acyl chain from a phospholipid (e.g. phosphatidylcholine) to reform cardiolipin.

Proteins:
Glycerol-3-phosphate O-acyltransferase 2 (GPT2, P36148); Glycerol-3-phosphate O-acyltransferase 1 (SCT1, P32784); acyl-CoA:lyso-phospholipid acyltransferase (ALE1, Q08548); Probable 1-acyl-sn-glycerol-3-phosphate acyltransferase (SLC1, P33333); Lipase 4 (TGL4, P36165); Lysophosphatidic acid:oleoyl-CoA acyltransferase 1 (LOA1, Q06508); Lipase 5 (TGL5, Q12043); CDP-diacylglycerol--glycerol-3-phosphate 3-phosphatidyltransferase (PGS1, P25578); Phosphatidate cytidylyltransferase, mitochondrial (TAM41, P53230); Phosphatidylglycerophosphatase GEP4, mitochondrial (GEP4, P38812); Protein UPS1, mitochondrial (UPS1, Q05776); Mitochondrial distribution and morphology protein 34 (MDM34, P53083); Phosphatidate cytidylyltransferase (CDS1, P38221); Mitochondrial distribution and morphology protein 35 (MDM35, O60200); Maintenance of mitochondrial morphology protein 1 (MMM1, P41800); Mitochondrial distribution and morphology protein 10 (MDM10, P18409); Mitochondrial distribution and morphology protein 12 (MDM12, Q92328); Cardiolipin synthase (CMP-forming) (CRD1, Q07560); lipase Cldp1 (CENPK1137D_3078, N1P9W4); transacylase Taz1p (CENPK1137D_1833, N1NWI7)

Metabolites:
(2E)-Hexadecenoyl-CoA; 1-MLCL(0:0/16:0/16:0/16:0); 1-palmitoylglycerol 3-phosphate; 2-MLCL(12:0/12:0/20:1(11Z)/0:0); CDP-DG(12:0/12:0); CDP-DG(20:1(11Z)/28:0); CL(12:0/12:0/20:1(11Z)/28:0); Coenzyme A; Cytidine monophosphate; Cytidine triphosphate; Glycerol 3-phosphate; Glycerone phosphate; Hydrogen Ion; NADP; NADPH; PA(12:0/12:0); PG(12:0/12:0); PGP(12:0/12:0); Palmityl-CoA; Phosphate; Pyrophosphate; Water

Reactions:
1. Hydrogen Ion + Glycerone phosphate + NADPH => NADP + Glycerol 3-phosphate
2. (2E)-Hexadecenoyl-CoA + Glycerol 3-phosphate => Coenzyme A + 1-palmitoylglycerol 3-phosphate; enzyme: Glycerol-3-phosphate O-acyltransferase (GPT2, SCT1)
3. Palmityl-CoA + 1-palmitoylglycerol 3-phosphate => Coenzyme A + PA(12:0/12:0); enzyme: oleoyl-CoA: lysophosphatidate acyltransferase (LOA1, ALE1, TGL4, SLC1, TGL5)
4. Transport: PA(12:0/12:0) [Endoplasmic Reticulum] => PA(12:0/12:0) [Mitochondrial Outer Membrane]; transporter: ERMES COMPLEX (MMM1, MDM12, MDM10, MDM34)
5. Transport: PA(12:0/12:0) [Mitochondrial Outer Membrane] => PA(12:0/12:0) [Inner Membrane]; transporter: Ups1/Mdm35p heterodimer (UPS1, MDM35)
6. Cytidine triphosphate + Hydrogen Ion + PA(12:0/12:0) => CDP-DG(12:0/12:0) + Pyrophosphate; enzyme: Phosphatidate cytidylyltransferase (CDS1, TAM41); EC 2.7.7.41
7. CDP-DG(12:0/12:0) + Glycerol 3-phosphate => Cytidine monophosphate + PGP(12:0/12:0) + Hydrogen Ion; enzyme: CDP-diacylglycerol--glycerol-3-phosphate 3-phosphatidyltransferase (PGS1); EC 2.7.8.5
8. Water + PGP(12:0/12:0) => PG(12:0/12:0) + Phosphate; enzyme: Phosphatidylglycerophosphatase GEP4, mitochondrial (GEP4); EC 3.1.3.27
9. PG(12:0/12:0) + CDP-DG(20:1(11Z)/28:0) => Cytidine monophosphate + Hydrogen Ion + CL(12:0/12:0/20:1(11Z)/28:0); enzyme: Cardiolipin synthase (CMP-forming) (CRD1); EC 2.7.8.41
10. CL(12:0/12:0/20:1(11Z)/28:0) => CL(12:0/12:0/20:1(11Z)/28:0) (the change is not specified)
11. CL(12:0/12:0/20:1(11Z)/28:0) => 1-MLCL(0:0/16:0/16:0/16:0); enzyme: lipase Cldp1 (CENPK1137D_3078)
12. 1-MLCL(0:0/16:0/16:0/16:0) => 2-MLCL(12:0/12:0/20:1(11Z)/0:0)
13. 2-MLCL(12:0/12:0/20:1(11Z)/0:0) => 2-MLCL(12:0/12:0/20:1(11Z)/0:0) (the change is not specified)
14. 2-MLCL(12:0/12:0/20:1(11Z)/0:0) => CL(12:0/12:0/20:1(11Z)/28:0); enzyme: transacylase Taz1p (CENPK1137D_1833)